One subsystem of AGORA 1.03 Klebsiella oxytoca KCTC 1686, a genome-scale metabolic model of Klebsiella oxytoca KCTC 1686: 3 reactions and 2 genes.

- D-arabino-6-Phospho-hex-3-ulose ⇌ D-Fructose 6-phosphate in the cytosol. 6-phospho-3-hexuloisomerase, encoded by g.23273.CDS.1567.
- hydroxymethylglutathione + Nicotinamide adenine dinucleotide ⇌ S-formylglutathionate(1-) + proton + Nicotinamide adenine dinucleotide - reduced in the cytosol. formaldehyde dehydrogenase (EC 1.1.1, 1.1.1.284), encoded by g.23273.CDS.3106.
- S-(hydroxymethyl)glutathione(1-) + Nicotinamide adenine dinucleotide phosphate ⇌ S-formylglutathionate(1-) + proton + Nicotinamide adenine dinucleotide phosphate - reduced in the cytosol. S-(hydroxymethyl)glutathione:NADP+ oxidoreductase, encoded by g.23273.CDS.3106.

Genes: g.23273.CDS.1567, g.23273.CDS.3106

Subsystem: Methane metabolism